model_r1 (LabFisUFV/lista-GEM): Steroid biosynthesis
Organism: an organism or community that the file does not name
23 reactions and 17 genes.

- oleoyl-CoA + ergosterol ⇌ coenzyme A + ergosteryl oleate in the endoplasmic reticulum membrane. acyl-CoA:sterol acyltransferase (oleoyl-CoA:ergosterol), ER membrane (EC 2.3.1.26), encoded by ODQ75508.1. Included by getModelFromHomology
- palmitoleoyl-CoA + ergosterol ⇌ coenzyme A + ergosteryl palmitoleate in the endoplasmic reticulum membrane. acyl-CoA:sterol acyltransferase (palmitoleoyl-CoA:ergosterol), ER membrane (EC 2.3.1.26), encoded by ODQ75508.1. Included by getModelFromHomology
- 4alpha-methylzymosterol + H+ + NADPH + oxygen → H2O + NADP(+) + zymosterol intermediate 1a in the cytoplasm. C-4 methyl sterol oxidase (EC 1.14.13.72), encoded by ODQ72570.1. Included by getModelFromHomology
- NADP(+) + zymosterol intermediate 1c → carbon dioxide + H+ + NADPH + zymosterol intermediate 2 in the cytoplasm. C-3 sterol dehydrogenase (EC 1.1.1.170), encoded by ODQ70337.1. Included by getModelFromHomology
- H+ + NADPH + oxygen + zymosterol intermediate 1a → 2 H2O + NADP(+) + zymosterol intermediate 1b in the cytoplasm. C-4 methyl sterol oxidase (EC 1.14.13.72), encoded by ODQ72570.1. Included by getModelFromHomology
- H+ + NADPH + oxygen + zymosterol intermediate 1b → H2O + NADP(+) + zymosterol intermediate 1c in the cytoplasm. C-4 methyl sterol oxidase (EC 1.14.13.72), encoded by ODQ72570.1. Included by getModelFromHomology
- ergosta-5,7,22,24(28)-tetraen-3beta-ol + H+ + NADPH → ergosterol + NADP(+) in the endoplasmic reticulum. C-s24 sterol reductase (EC 1.3.1.71), encoded by ODQ69265.1. Included by getModelFromHomology
- (S)-2,3-epoxysqualene → lanosterol in the cytoplasm. lanosterol synthase (EC 5.4.99.7), encoded by ODQ73786.1. Included by getModelFromHomology
- 2 H+ + lanosterol + 3 NADPH + 3 oxygen → 4,4-dimethyl-5alpha-cholesta-8,14,24-trien-3beta-ol + formate + 4 H2O + 3 NADP(+) in the cytoplasm. cytochrome P450 lanosterol 14-alpha-demethylase (NADP) (EC 1.14.13.70, 1.6.2.4), encoded by ODQ71221.1 and ODQ74566.1. Included by getModelFromHomology
- 4,4-dimethyl-5alpha-cholesta-8,14,24-trien-3beta-ol + H+ + NADPH → 14-demethyllanosterol + NADP(+) in the cytoplasm. C-14 sterol reductase (EC 1.3.1.70), encoded by ODQ75451.1. Included by getModelFromHomology
- 14-demethyllanosterol + 3 H+ + 3 NADPH + 3 oxygen → 4beta-methylzymosterol-4alpha-carboxylic acid + 4 H2O + 3 NADP(+) in the cytoplasm. C-4 sterol methyl oxidase (4,4-dimethylzymosterol) (EC 1.14.13.72), encoded by ODQ72570.1. Included by getModelFromHomology
- 4beta-methylzymosterol-4alpha-carboxylic acid + NAD → 3-dehydro-4-methylzymosterol + carbon dioxide + H+ + NADH in the cytoplasm. C-3 sterol dehydrogenase (4-methylzymosterol) (EC 1.1.1.170), encoded by ODQ70337.1. Included by getModelFromHomology
- S-adenosyl-L-methionine + zymosterol → fecosterol + H+ + S-adenosyl-L-homocysteine in the cytoplasm. S-adenosyl-methionine delta-24-sterol-c-methyltransferase (EC 2.1.1.41), encoded by ODQ71924.1. Included by getModelFromHomology
- fecosterol → episterol in the cytoplasm. C-8 sterol isomerase (EC 5.-.-.-), encoded by ODQ70443.1 or ODQ70443.1. Included by getModelFromHomology
- episterol + H+ + NADPH + oxygen → ergosta-5,7,24(28)-trien-3beta-ol + 2 H2O + NADP(+) in the cytoplasm. C-5 sterol desaturase (EC 1.14.19.20), encoded by ODQ71101.1. Included by getModelFromHomology
- ergosta-5,7,24(28)-trien-3beta-ol + H+ + NADPH + oxygen → ergosta-5,7,22,24(28)-tetraen-3beta-ol + 2 H2O + NADP(+) in the cytoplasm. C-22 sterol desaturase (NADP) (EC 1.14.19.41), encoded by ODQ76372.1. Included by getModelFromHomology
- H+ + NADH + oxygen + squalene → (S)-2,3-epoxysqualene + H2O + NAD in the endoplasmic reticulum. squalene epoxidase (NAD) (EC 1.14.14.17), encoded by ODQ70861.1. Included by getModelFromHomology
- H+ + NADPH + oxygen + squalene → (S)-2,3-epoxysqualene + H2O + NADP(+) in the endoplasmic reticulum. squalene epoxidase (NADP) (EC 1.14.14.17), encoded by ODQ70861.1. Included by getModelFromHomology
- 2 farnesyl diphosphate + H+ + NADPH → 2 diphosphate + NADP(+) + squalene in the cytoplasm. squalene synthase (EC 2.5.1.21), encoded by ODQ75776.1. Included by getModelFromHomology
- ergosteryl palmitoleate + H2O → ergosterol + H+ + palmitoleate in the lipid particle. ergosteryl ester hydrolase (16:1), lipid particle (EC 3.1.1.13), encoded by ODQ74851.1 or ODQ75170.1. Included by getModelFromHomology
- H2O + ergosteryl oleate → ergosterol + H+ + oleate in the lipid particle. ergosteryl ester hydrolase (18:1), lipid particle (EC 3.1.1.13), encoded by ODQ74851.1 or ODQ75170.1. Included by getModelFromHomology
- H2O + phosphatidylcholine → H+ + fatty acid + 1-acylglycerophosphocholine in the lipid particle. PC phospholipase A2, lipid particle (EC 3.1.1.3), encoded by ODQ74410.1. Included by getModelFromHomology
- H2O + phosphatidylethanolamine → H+ + fatty acid + 1-acylglycerophosphoethanolamine in the lipid particle. PE phospholipase A2, lipid particle (EC 3.1.1.3), encoded by ODQ74410.1. Included by getModelFromHomology